A KEGG organism pathway
Organism: Mycobacterium tuberculosis CCDC5180 (Prokaryotes > Bacteria > Actinomycetota > Mycobacterium)
The steps and any description are KEGG's general ones. This genome's genes are matched to them by orthology.

Reactions:
3-Chloro-2-methyldienelactone => 3-Chloro-2-methylmaleylacetate. 3-Chloro-2-methyldienelactone + H2O <=> 3-Chloro-2-methylmaleylacetate (R09220, EC 3.1.1.45). Catalysed by carboxymethylenebutenolidase: CCDC5180_1879, CCDC5180_2506.
2-Chloro-5-methyl-cis-dienelactone => 2-Chloro-5-methylmaleylacetate. 2-Chloro-5-methyl-cis-dienelactone + H2O <=> 2-Chloro-5-methylmaleylacetate (R09222, EC 3.1.1.45). Catalysed by carboxymethylenebutenolidase: CCDC5180_1879, CCDC5180_2506.

Name of this pathway: Toluene degradation - Mycobacterium tuberculosis CCDC5180
KEGG pathway mtl00623
Class: Metabolism > Xenobiotics biodegradation and metabolism
